A KEGG organism pathway
Organism: Polaribacter sp. ALD11 (Prokaryotes > Bacteria > Bacteroidota > Polaribacter)
Genes are placed on KEGG's reference pathway by orthology. The organism may not use every step.
Only part of this genome's gene assignments is listed here. (part 2 of 2)

[Further reactions]
Indoleglycerol phosphate <=> Indole. Indoleglycerol phosphate <=> Indole + D-Glyceraldehyde 3-phosphate (R02340, EC 4.2.1.20). Catalysed by tryptophan synthase alpha chain: CW731_14510; tryptophan synthase beta chain: trpB.
L-Methionine <=> S-Adenosyl-L-methionine. Orthophosphate + Diphosphate + S-Adenosyl-L-methionine <=> ATP + L-Methionine + H2O (R00177, EC 2.5.1.6). Catalysed by S-adenosylmethionine synthetase: CW731_13050.
L-Serine <=> O-Acetyl-L-serine. L-Serine + Acetyl-CoA <=> O-Acetyl-L-serine + CoA (R00586, EC 2.3.1.30). Catalysed by serine O-acetyltransferase: CW731_13125.
Canthaxanthin <=> Phoenicoxanthin. Canthaxanthin + 2 Reduced ferredoxin + H+ + Oxygen <=> Phoenicoxanthin + 2 Oxidized ferredoxin + H2O (R07568, EC 1.14.15.24). Catalysed by beta-carotene 3-hydroxylase: CW731_04255.
Phoenicoxanthin <=> Astaxanthin. Phoenicoxanthin + 2 Reduced ferredoxin + H+ + Oxygen <=> Astaxanthin + 2 Oxidized ferredoxin + H2O (R07572, EC 1.14.15.24). Catalysed by beta-carotene 3-hydroxylase: CW731_04255.
L-Arogenate <=> L-Phenylalanine. L-Arogenate <=> L-Phenylalanine + H2O + CO2 (R00691, EC 4.2.1.51). Catalysed by prephenate dehydratase: CW731_12600.
trans,trans-Farnesyl diphosphate <=> di-trans,poly-cis-Undecaprenyl diphosphate. trans,trans-Farnesyl diphosphate + 8 Isopentenyl diphosphate <=> di-trans,poly-cis-Undecaprenyl diphosphate + 8 Diphosphate (R06447, EC 2.5.1.31). Catalysed by undecaprenyl diphosphate synthase: CW731_13520.
trans,trans-Farnesyl diphosphate <=> all-trans-Octaprenyl diphosphate. trans,trans-Farnesyl diphosphate + 5 Isopentenyl diphosphate <=> all-trans-Octaprenyl diphosphate + 5 Diphosphate (R09248, EC 2.5.1.90). Catalysed by octaprenyl-diphosphate synthase: CW731_14095.
S-Farnesyl protein <=> Protein C-terminal S-farnesyl-L-cysteine. S-Farnesyl protein + H2O <=> Protein C-terminal S-farnesyl-L-cysteine + Peptide (R09845, EC 3.4.24.84). Catalysed by STE24 endopeptidase: CW731_01590.
Acyl-carrier protein + Malonyl-CoA <=> Malonyl-[acyl-carrier protein]. Malonyl-CoA + Acyl-carrier protein <=> CoA + Malonyl-[acyl-carrier protein] (R01626, EC 2.3.1.39). Catalysed by [acyl-carrier-protein] S-malonyltransferase: fabD (CW731_14260).
Acetyl-CoA <=> Malonyl-CoA. ATP + Acetyl-CoA + HCO3- <=> ADP + Orthophosphate + Malonyl-CoA (R00742, EC 6.4.1.2). Catalysed by acetyl-CoA carboxylase, biotin carboxylase subunit: accC (CW731_12290); acetyl-CoA carboxylase carboxyl transferase subunit alpha: CW731_06375; acetyl-CoA carboxylase carboxyl transferase subunit beta: accD (CW731_08700).
Acetaldehyde <=> Acetate. Acetaldehyde + NAD+ + H2O <=> Acetate + NADH + H+ (R00710, EC 1.2.1.3). Catalysed by aldehyde dehydrogenase (NAD+): CW731_12345.
Acetate <=> Acetyl-CoA. ATP + Acetate + CoA <=> AMP + Diphosphate + Acetyl-CoA (R00235, EC 6.2.1.1). Catalysed by acetyl-CoA synthetase: acs (CW731_09080).
Propanoyl-CoA + Acetyl-CoA <=> 2-Methylacetoacetyl-CoA. Propanoyl-CoA + Acetyl-CoA <=> CoA + 2-Methylacetoacetyl-CoA (R00927, EC 2.3.1.16). Catalysed by acetyl-CoA acyltransferase: CW731_07630.
Malonyl-CoA <=> Dodecanoyl-[acyl-carrier protein]. Malonyl-CoA + Acetyl-CoA <=> Dodecanoyl-[acyl-carrier protein] (R11671). Catalysed by 3-oxoacyl-[acyl-carrier protein] reductase: fabG (CW731_03245), CW731_07300, CW731_07765; [acyl-carrier-protein] S-malonyltransferase: fabD.
L-Aspartate <=> Oxaloacetate. L-Aspartate + 2-Oxoglutarate <=> Oxaloacetate + L-Glutamate (R00355, EC 2.6.1.1). Catalysed by aspartate aminotransferase: CW731_00840, CW731_14310.
Oxaloacetate <=> Phosphoenolpyruvate. ATP + Oxaloacetate <=> ADP + Phosphoenolpyruvate + CO2 (R00341, EC 4.1.1.49). Catalysed by phosphoenolpyruvate carboxykinase (ATP): pckA (CW731_00520).
2,3-Bis-(O-geranylgeranyl)-sn-glycerol 1-phosphate <=> 2,3-Bis-(O-phytanyl)-sn-glycerol 1-phosphate. 2,3-Bis-(O-phytanyl)-sn-glycerol 1-phosphate + 8 NAD+ <=> 2,3-Bis-(O-geranylgeranyl)-sn-glycerol 1-phosphate + 8 NADH + 8 H+ (R10325, EC 1.3.1.101). Catalysed by digeranylgeranylglycerophospholipid reductase: CW731_11625.
2,3-Bis-(O-geranylgeranyl)-sn-glycerol 1-phosphate <=> 2,3-Bis-(O-phytanyl)-sn-glycerol 1-phosphate. 2,3-Bis-(O-phytanyl)-sn-glycerol 1-phosphate + 8 NADP+ <=> 2,3-Bis-(O-geranylgeranyl)-sn-glycerol 1-phosphate + 8 NADPH + 8 H+ (R10326, EC 1.3.1.101). Catalysed by digeranylgeranylglycerophospholipid reductase: CW731_11625.
2,3-Bis-(O-geranylgeranyl)-sn-glycerol 1-phosphate <=> 2,3-Bis-(O-phytanyl)-sn-glycerol 1-phosphate. 2,3-Bis-(O-phytanyl)-sn-glycerol 1-phosphate + Acceptor <=> 2,3-Bis-(O-geranylgeranyl)-sn-glycerol 1-phosphate + Reduced acceptor (R10331, EC 1.3.7.11). Catalysed by digeranylgeranylglycerophospholipid reductase: CW731_11625.
Pyruvate <=> Phosphoenolpyruvate. ATP + Pyruvate + H2O <=> AMP + Phosphoenolpyruvate + Orthophosphate (R00199, EC 2.7.9.2). Catalysed by pyruvate, water dikinase: CW731_15345.
Pyruvate <=> Phosphoenolpyruvate. ATP + Pyruvate <=> ADP + Phosphoenolpyruvate (R00200, EC 2.7.1.40). Catalysed by pyruvate kinase: pyk (CW731_10345).
Pyruvate <=> Acetyl-CoA. Pyruvate + CoA + NAD+ <=> Acetyl-CoA + CO2 + NADH + H+ (R00209, EC 1.2.1.104). Catalysed by pyruvate dehydrogenase E1 component subunit alpha: pdhA (CW731_07375); pyruvate dehydrogenase E1 component subunit beta: CW731_00575; dihydrolipoyl dehydrogenase: lpdA; pyruvate dehydrogenase E2 component (dihydrolipoyllysine-residue acetyltransferase): CW731_07380.
Sinapyl alcohol <=> Syringyl lignin (R03919, EC 1.11.1.21). Catalysed by catalase-peroxidase: katG (CW731_07595).
Dopamine <=> 3,4-Dihydroxyphenylacetaldehyde. Dopamine + H2O + Oxygen <=> 3,4-Dihydroxyphenylacetaldehyde + Ammonia + Hydrogen peroxide (R04300, EC 1.4.3.4). Catalysed by monoamine oxidase: CW731_07575.
L-Tyrosine <=> 3-(4-Hydroxyphenyl)pyruvate. L-Tyrosine + 2-Oxoglutarate <=> 3-(4-Hydroxyphenyl)pyruvate + L-Glutamate (R00734, EC 2.6.1.1, 2.6.1.9). Catalysed by aspartate aminotransferase: CW731_00840, CW731_14310; histidinol-phosphate aminotransferase: hisC.
Coniferyl alcohol <=> Guaiacyl lignin (R02596, EC 1.11.1.21). Catalysed by catalase-peroxidase: katG.
4-Coumaryl alcohol <=> p-Hydroxyphenyl lignin (R04007, EC 1.11.1.21). Catalysed by catalase-peroxidase: katG.
all-trans-Neurosporene <=> beta-Zeacarotene (R04801, EC 5.5.1.19). Catalysed by lycopene beta-cyclase: CW731_12170.
Dimethylallyl diphosphate <=> tRNA containing 6-isopentenyladenosine. Dimethylallyl diphosphate + tRNA adenine <=> Diphosphate + tRNA containing 6-isopentenyladenosine (R01122, EC 2.5.1.75). Catalysed by tRNA dimethylallyltransferase: CW731_02120.
Menaquinone <=> Menaquinol. Menaquinone + H+ + NADH <=> Menaquinol + NAD+ (R02964, EC 1.6.5.2). Catalysed by NAD(P)H dehydrogenase (quinone): CW731_01790, CW731_02925; NAD(P)H dehydrogenase (quinone): CW731_02820.
Phylloquinol <=> Phylloquinone. Phylloquinone + NADH + H+ <=> Phylloquinol + NAD+ (R03816, EC 1.6.5.2). Catalysed by NAD(P)H dehydrogenase (quinone): CW731_01790, CW731_02925; NAD(P)H dehydrogenase (quinone): CW731_02820.
2-Oxoglutarate <=> Succinyl-CoA. 2-Oxoglutarate + CoA + NAD+ <=> Succinyl-CoA + CO2 + NADH + H+ (R08549, EC 1.2.1.105). Catalysed by 2-oxoglutarate dehydrogenase E1 component: CW731_12325; dihydrolipoyl dehydrogenase: lpdA; 2-oxoglutarate dehydrogenase E2 component (dihydrolipoamide succinyltransferase): CW731_07395, CW731_12330.
L-Glutamate <=> 2-Oxoglutarate. 2 L-Glutamate + NADP+ <=> L-Glutamine + 2-Oxoglutarate + NADPH + H+ (R00114, EC 1.4.1.13). Catalysed by glutamate synthase (NADPH) large chain: CW731_08100; glutamate synthase (NADPH) small chain: gltD (CW731_08105).
L-Glutamate <=> L-Glutamyl 5-phosphate. ATP + L-Glutamate <=> ADP + L-Glutamyl 5-phosphate (R00239, EC 2.7.2.11). Catalysed by glutamate 5-kinase: proB (CW731_01010).
N-Acetyl-L-glutamate <=> N-Acetyl-L-glutamate 5-phosphate. ATP + N-Acetyl-L-glutamate <=> ADP + N-Acetyl-L-glutamate 5-phosphate (R02649, EC 2.7.2.8). Catalysed by acetylglutamate kinase: argB (CW731_04230).
Uroporphyrinogen I <=> Coproporphyrinogen I. Uroporphyrinogen I <=> Coproporphyrinogen I + 4 CO2 (R04972, EC 4.1.1.37). Catalysed by uroporphyrinogen decarboxylase: hemE.
Protoporphyrin <=> Magnesium protoporphyrin. ATP + Protoporphyrin + Magnesium cation + H2O <=> ADP + Orthophosphate + Magnesium protoporphyrin + 2 H+ (R03877, EC 6.6.1.1). Catalysed by magnesium chelatase subunit I: CW731_07135.
Heme <=> Heme O. Heme + H2O + trans,trans-Farnesyl diphosphate <=> Heme O + Diphosphate (R07411, EC 2.5.1.141). Catalysed by heme o synthase: cyoE (CW731_11470).
Heme O <=> Heme A. Heme O + H2O + 2 Acceptor <=> Heme A + 2 Reduced acceptor (R07412, EC 1.17.99.9). Catalysed by heme a synthase: CW731_11585.
3-Phospho-D-glycerate <=> 3-Phospho-D-glyceroyl phosphate. ATP + 3-Phospho-D-glycerate <=> ADP + 3-Phospho-D-glyceroyl phosphate (R01512, EC 2.7.2.3). Catalysed by phosphoglycerate kinase: pgk (CW731_09860).
3-Phospho-D-glycerate <=> 3-Phosphonooxypyruvate. 3-Phospho-D-glycerate + NAD+ <=> 3-Phosphonooxypyruvate + NADH + H+ (R01513, EC 1.1.1.95). Catalysed by D-3-phosphoglycerate dehydrogenase / 2-oxoglutarate reductase: CW731_01270, CW731_07340, CW731_10785.
L-Serine <=> Pyruvate. L-Serine <=> Pyruvate + Ammonia (R00220, EC 4.3.1.17, 4.3.1.19). Catalysed by L-serine dehydratase: CW731_07180; threonine dehydratase: CW731_08990.
O-Phospho-L-serine <=> 3-Phosphonooxypyruvate. O-Phospho-L-serine + 2-Oxoglutarate <=> 3-Phosphonooxypyruvate + L-Glutamate (R04173, EC 2.6.1.52). Catalysed by phosphoserine aminotransferase: CW731_01275.
L-Serine <=> L-Cysteine. L-Serine + Hydrogen sulfide <=> L-Cysteine + H2O (R00891, EC 4.2.1.22). Catalysed by cystathionine beta-synthase: CW731_00795, CW731_02315.
L-Serine <=> L-Cystathionine. L-Serine + L-Homocysteine <=> L-Cystathionine + H2O (R01290, EC 4.2.1.22). Catalysed by cystathionine beta-synthase: CW731_00795, CW731_02315.
L-Cystathionine <=> L-Homocysteine. L-Cystathionine + H2O <=> L-Homocysteine + Ammonia + Pyruvate (R01286, EC 4.4.1.13). Catalysed by cysteine-S-conjugate beta-lyase: CW731_03745, CW731_08320.
L-Homocysteine <=> L-Methionine. 5-Methyltetrahydrofolate + L-Homocysteine <=> Tetrahydrofolate + L-Methionine (R00946, EC 2.1.1.13). Catalysed by 5-methyltetrahydrofolate--homocysteine methyltransferase: CW731_13135, metH (CW731_13140).
2-(2'-Methylthio)ethylmalic acid <=> 3-(2'-Methylthio)ethylmalic acid (R08620, EC 4.2.1.170). Catalysed by 3-isopropylmalate/(R)-2-methylmalate dehydratase large subunit: leuC.
2-Oxo-5-methylthiopentanoic acid <=> Homomethionine. 2-Oxo-5-methylthiopentanoic acid + L-Amino acid <=> Homomethionine + 2-Oxo acid (R08622, EC 2.6.1.-). Catalysed by branched-chain amino acid aminotransferase: CW731_05330, CW731_13745.
2-Phospho-D-glycerate <=> Phosphoenolpyruvate. 2-Phospho-D-glycerate <=> Phosphoenolpyruvate + H2O (R00658, EC 4.2.1.11). Catalysed by enolase 1/2/3: CW731_14925.
2-Phospho-D-glycerate <=> 3-Phospho-D-glycerate (R01518, EC 5.4.2.12). Catalysed by 2,3-bisphosphoglycerate-independent phosphoglycerate mutase: CW731_08610.
Ammonia <=> L-Glutamine. L-Glutamine + H2O <=> L-Glutamate + Ammonia (R00256, EC 3.5.1.2, 6.3.5.5). Catalysed by glutaminase: CW731_14330; carbamoyl-phosphate synthase large subunit: CW731_05210; carbamoyl-phosphate synthase small subunit: CW731_14920.
L-Proline <=> (S)-1-Pyrroline-5-carboxylate. L-Proline + NAD+ <=> (S)-1-Pyrroline-5-carboxylate + NADH + H+ (R01248, EC 1.5.1.2). Catalysed by pyrroline-5-carboxylate reductase: CW731_01015, proC (CW731_04215).
L-Proline <=> (S)-1-Pyrroline-5-carboxylate. L-Proline + NADP+ <=> (S)-1-Pyrroline-5-carboxylate + NADPH + H+ (R01251, EC 1.5.1.2). Catalysed by pyrroline-5-carboxylate reductase: CW731_01015, proC.
L-Proline <=> (S)-1-Pyrroline-5-carboxylate. L-Proline + Quinone <=> (S)-1-Pyrroline-5-carboxylate + Hydroquinone (R01253, EC 1.5.5.2). Catalysed by proline dehydrogenase: CW731_01775.
Links D-Glyceraldehyde and D-Glycerate. D-Glyceraldehyde + NAD+ + H2O <=> D-Glycerate + NADH + H+ (R01752, EC 1.2.1.3). Catalysed by aldehyde dehydrogenase (NAD+): CW731_12345.
CDP-diacylglycerol <=> Phosphatidylserine. CDP-diacylglycerol + L-Serine <=> CMP + Phosphatidylserine (R01800, EC 2.7.8.8). Catalysed by CDP-diacylglycerol---serine O-phosphatidyltransferase: CW731_03415.
Phosphatidylserine <=> Phosphatidylethanolamine. Phosphatidylserine <=> Phosphatidylethanolamine + CO2 (R02055, EC 4.1.1.65). Catalysed by phosphatidylserine decarboxylase: CW731_07110.
Phosphatidate <=> CDP-diacylglycerol. CTP + Phosphatidate <=> Diphosphate + CDP-diacylglycerol (R01799, EC 2.7.7.41). Catalysed by phosphatidate cytidylyltransferase: CW731_07105.
Phosphatidate <=> 1-Acyl-sn-glycerol 3-phosphate. Phosphatidate + CoA <=> 1-Acyl-sn-glycerol 3-phosphate + Acyl-CoA (R02241, EC 2.3.1.51). Catalysed by 1-acyl-sn-glycerol-3-phosphate acyltransferase: CW731_06795, CW731_09725, CW731_09905.
1,2-Diacyl-sn-glycerol <=> Phosphatidate. ATP + 1,2-Diacyl-sn-glycerol <=> ADP + Phosphatidate (R02240, EC 2.7.1.107). Catalysed by diacylglycerol kinase (ATP): CW731_02085.
ADP <=> ATP. ATP + NDP <=> ADP + Nucleoside triphosphate (R00331, EC 2.7.4.6). Catalysed by nucleoside-diphosphate kinase: CW731_03875.
L-Ornithine <=> L-Glutamate 5-semialdehyde. L-Ornithine + 2-Oxoglutarate <=> L-Glutamate 5-semialdehyde + L-Glutamate (R00667, EC 2.6.1.13). Catalysed by ornithine--oxo-acid transaminase: rocD (CW731_02290).
L-Glutamate 5-semialdehyde <=> L-Glutamyl 5-phosphate. L-Glutamate 5-semialdehyde + Orthophosphate + NADP+ <=> L-Glutamyl 5-phosphate + NADPH + H+ (R03313, EC 1.2.1.41). Catalysed by glutamate-5-semialdehyde dehydrogenase: CW731_01005.
N-Acetyl-L-glutamate 5-semialdehyde <=> N-Acetyl-L-glutamate 5-phosphate. N-Acetyl-L-glutamate 5-semialdehyde + Orthophosphate + NADP+ <=> N-Acetyl-L-glutamate 5-phosphate + NADPH + H+ (R03443, EC 1.2.1.38). Catalysed by N-acetyl-gamma-glutamyl-phosphate reductase: CW731_04210.
sn-Glycerol 3-phosphate <=> Glycerone phosphate. sn-Glycerol 3-phosphate + NAD+ <=> Glycerone phosphate + NADH + H+ (R00842, EC 1.1.1.94). Catalysed by glycerol-3-phosphate dehydrogenase (NAD(P)+): CW731_07795, CW731_10950.
sn-Glycerol 3-phosphate <=> Glycerone phosphate. sn-Glycerol 3-phosphate + NADP+ <=> Glycerone phosphate + NADPH + H+ (R00844, EC 1.1.1.94). Catalysed by glycerol-3-phosphate dehydrogenase (NAD(P)+): CW731_07795, CW731_10950.
sn-Glycerol 3-phosphate <=> Glycerone phosphate. sn-Glycerol 3-phosphate + FAD <=> Glycerone phosphate + FADH2 (R00848, EC 1.1.5.3). Catalysed by glycerol-3-phosphate dehydrogenase: CW731_10975.
D-Ribulose 5-phosphate <=> D-Xylulose 5-phosphate (R01529, EC 5.1.3.1). Catalysed by ribulose-phosphate 3-epimerase: CW731_12860.
2-Polyprenyl-6-methoxy-1,4-benzoquinone <=> 2-Polyprenyl-3-methyl-6-methoxy-1,4-benzoquinone. 2-Polyprenyl-6-methoxy-1,4-benzoquinone + S-Adenosyl-L-methionine <=> 2-Polyprenyl-3-methyl-6-methoxy-1,4-benzoquinone + S-Adenosyl-L-homocysteine (R08774). Catalysed by demethylmenaquinone methyltransferase / 2-methoxy-6-polyprenyl-1,4-benzoquinol methylase: CW731_08725.
D-Fructose 6-phosphate <=> D-Fructose 1,6-bisphosphate. ATP + D-Fructose 6-phosphate <=> ADP + D-Fructose 1,6-bisphosphate (R00756, EC 2.7.1.11). Catalysed by 6-phosphofructokinase 1: pfkA (CW731_15075).
D-Fructose 1,6-bisphosphate <=> Glycerone phosphate + D-Glyceraldehyde 3-phosphate (R01068, EC 4.1.2.13). Catalysed by fructose-bisphosphate aldolase, class II: CW731_08705.
D-Glyceraldehyde 3-phosphate <=> Glycerone phosphate (R01015, EC 5.3.1.1). Catalysed by triosephosphate isomerase (TIM): CW731_08275.
D-Glyceraldehyde 3-phosphate <=> 3-Phospho-D-glyceroyl phosphate. D-Glyceraldehyde 3-phosphate + Orthophosphate + NAD+ <=> 3-Phospho-D-glyceroyl phosphate + NADH + H+ (R01061, EC 1.2.1.12). Catalysed by glyceraldehyde 3-phosphate dehydrogenase (phosphorylating): CW731_00050, gap (CW731_15080).
D-Glyceraldehyde 3-phosphate + D-Fructose 6-phosphate <=> D-Erythrose 4-phosphate + D-Xylulose 5-phosphate. D-Fructose 6-phosphate + D-Glyceraldehyde 3-phosphate <=> D-Erythrose 4-phosphate + D-Xylulose 5-phosphate (R01067, EC 2.2.1.1). Catalysed by transketolase: CW731_01635, CW731_03135.
D-Glyceraldehyde 3-phosphate + Sedoheptulose 7-phosphate <=> D-Xylulose 5-phosphate + D-Ribose 5-phosphate. Sedoheptulose 7-phosphate + D-Glyceraldehyde 3-phosphate <=> D-Ribose 5-phosphate + D-Xylulose 5-phosphate (R01641, EC 2.2.1.1). Catalysed by transketolase: CW731_01635, CW731_03135.
D-Ribose 5-phosphate <=> 5-Phospho-alpha-D-ribose 1-diphosphate. ATP + D-Ribose 5-phosphate <=> AMP + 5-Phospho-alpha-D-ribose 1-diphosphate (R01049, EC 2.7.6.1). Catalysed by ribose-phosphate pyrophosphokinase: CW731_10065.
D-Ribose 5-phosphate <=> D-Ribulose 5-phosphate (R01056, EC 5.3.1.6). Catalysed by ribose 5-phosphate isomerase B: rpiB (CW731_10875).
D-Glyceraldehyde 3-phosphate + Sedoheptulose 7-phosphate <=> D-Erythrose 4-phosphate + D-Fructose 6-phosphate. Sedoheptulose 7-phosphate + D-Glyceraldehyde 3-phosphate <=> D-Erythrose 4-phosphate + D-Fructose 6-phosphate (R08575, EC 2.2.1.2). Catalysed by transaldolase: fsa (CW731_06020).
D-Fructose 6-phosphate <=> D-Fructose 1,6-bisphosphate. D-Fructose 1,6-bisphosphate + H2O <=> D-Fructose 6-phosphate + Orthophosphate (R00762, EC 3.1.3.11). Catalysed by fructose-1,6-bisphosphatase I: CW731_12520.
2-Oxoadipate <=> Glutaryl-CoA. 2-Oxoadipate + CoA + NAD+ <=> Glutaryl-CoA + CO2 + NADH + H+ (R01933, EC 1.2.1.-). Catalysed by dihydrolipoyl dehydrogenase: lpdA; 2-oxoglutarate dehydrogenase E2 component (dihydrolipoamide succinyltransferase): CW731_07395, CW731_12330.
Glutaryl-CoA <=> Crotonoyl-CoA. Glutaryl-CoA + Electron-transferring flavoprotein <=> Crotonoyl-CoA + Reduced electron-transferring flavoprotein + CO2 (R02488, EC 1.3.8.6). Catalysed by glutaryl-CoA dehydrogenase: CW731_09550.
Indole <=> L-Tryptophan. L-Serine + Indole <=> L-Tryptophan + H2O (R00674, EC 4.2.1.20). Catalysed by tryptophan synthase alpha chain: CW731_14510; tryptophan synthase beta chain: trpB.
L-Arginine <=> Agmatine. L-Arginine <=> Agmatine + CO2 (R00566, EC 4.1.1.19). Catalysed by arginine decarboxylase: CW731_02410.
N1-(3-Aminopropyl)agmatine <=> Spermidine. N1-(3-Aminopropyl)agmatine + H2O <=> Spermidine + Urea (R10347, EC 3.5.3.24). Catalysed by N1-aminopropylagmatine ureohydrolase: speB (CW731_02415).
Prephenate <=> 3-(4-Hydroxyphenyl)pyruvate. Prephenate + NAD+ <=> 3-(4-Hydroxyphenyl)pyruvate + CO2 + NADH + H+ (R01728, EC 1.3.1.12). Catalysed by prephenate dehydrogenase: CW731_12610.
Isocitrate <=> Oxalosuccinate. Isocitrate + NADP+ <=> Oxalosuccinate + NADPH + H+ (R01899, EC 1.1.1.42). Catalysed by isocitrate dehydrogenase: CW731_15390.
Oxalosuccinate <=> 2-Oxoglutarate. Oxalosuccinate <=> 2-Oxoglutarate + CO2 (R00268, EC 1.1.1.42). Catalysed by isocitrate dehydrogenase: CW731_15390.
(S)-Malate <=> Oxaloacetate. (S)-Malate + Quinone <=> Oxaloacetate + Hydroquinone (R00361, EC 1.1.5.4). Catalysed by malate dehydrogenase (quinone): mqo (CW731_03365).
(S)-Malate <=> Fumarate. (S)-Malate <=> Fumarate + H2O (R01082, EC 4.2.1.2). Catalysed by fumarate hydratase, class II: fumC (CW731_04315).
D-Glucose 1-phosphate <=> alpha-D-Glucose 6-phosphate (R00959, EC 5.4.2.2). Catalysed by phosphoglucomutase: CW731_06045.
alpha-D-Glucose 6-phosphate <=> beta-D-Glucose 6-phosphate (R02739, EC 5.3.1.9). Catalysed by glucose-6-phosphate isomerase: CW731_09925.
D-Glucono-1,5-lactone 6-phosphate <=> 6-Phospho-D-gluconate. D-Glucono-1,5-lactone 6-phosphate + H2O <=> 6-Phospho-D-gluconate (R02035, EC 3.1.1.31). Catalysed by 6-phosphogluconolactonase: CW731_07025.
alpha-D-Glucose 6-phosphate <=> beta-D-Fructose 6-phosphate (R02740, EC 5.3.1.9). Catalysed by glucose-6-phosphate isomerase: CW731_09925.
alpha-D-Glucose 6-phosphate <=> D-Fructose 6-phosphate (R13199, EC 5.3.1.9). Catalysed by glucose-6-phosphate isomerase: CW731_09925.
D-Glucose 1-phosphate <=> D-Glucose 6-phosphate (R08639, EC 5.4.2.2). Catalysed by phosphoglucomutase: CW731_06045.
D-Glucose 6-phosphate <=> D-Fructose 6-phosphate (R00771, EC 5.3.1.9). Catalysed by glucose-6-phosphate isomerase: CW731_09925.
Starch <=> Maltose + Dextrin. Starch <=> Dextrin + Maltose (R02112, EC 3.2.1.1). Catalysed by alpha-amylase: CW731_04755.
Maltodextrin <=> Maltose. Maltodextrin + H2O <=> Maltose (R11262, EC 3.2.1.1). Catalysed by alpha-amylase: CW731_04755.
Succinate <=> Succinyl-CoA. ATP + Succinate + CoA <=> ADP + Orthophosphate + Succinyl-CoA (R00405, EC 6.2.1.5). Catalysed by succinyl-CoA synthetase alpha subunit: CW731_03250; succinyl-CoA synthetase beta subunit: CW731_00995.
Succinate <=> Fumarate. Quinone + Succinate <=> Hydroquinone + Fumarate (R02164, EC 1.3.5.1). Catalysed by succinate dehydrogenase flavoprotein subunit: sdhA (CW731_10465); succinate dehydrogenase iron-sulfur subunit: CW731_10460.
L-Threonine <=> Glycine. L-Threonine <=> Glycine + Acetaldehyde (R00751, EC 4.1.2.48). Catalysed by threonine aldolase: CW731_04290.
L-Threonine <=> 2-Oxobutanoate. L-Threonine <=> 2-Oxobutanoate + Ammonia (R00996, EC 4.3.1.19). Catalysed by threonine dehydratase: CW731_08990.
Links Echinenone and 3'-Hydroxyechinenone. Echinenone + 2 Reduced ferredoxin + H+ + Oxygen <=> 3'-Hydroxyechinenone + 2 Oxidized ferredoxin + H2O (R07561, EC 1.14.15.24). Catalysed by beta-carotene 3-hydroxylase: CW731_04255.
Links 3'-Hydroxyechinenone and Adonixanthin. 3'-Hydroxyechinenone + 2 Reduced ferredoxin + H+ + Oxygen <=> Adonixanthin + 2 Oxidized ferredoxin + H2O (R07569, EC 1.14.15.24). Catalysed by beta-carotene 3-hydroxylase: CW731_04255.
Echinenone <=> 3-Hydroxyechinenone. Echinenone + 2 Reduced ferredoxin + H+ + Oxygen <=> 3-Hydroxyechinenone + 2 Oxidized ferredoxin + H2O (R07562, EC 1.14.15.24). Catalysed by beta-carotene 3-hydroxylase: CW731_04255.
3-Hydroxyechinenone <=> Adonixanthin. 3-Hydroxyechinenone + 2 Reduced ferredoxin + H+ + Oxygen <=> Adonixanthin + 2 Oxidized ferredoxin + H2O (R07570, EC 1.14.15.24). Catalysed by beta-carotene 3-hydroxylase: CW731_04255.
Penicillin <=> 6-Aminopenicillanate. Penicillin + H2O <=> Carboxylate + 6-Aminopenicillanate (R02170, EC 3.5.1.11). Catalysed by penicillin G amidase: CW731_14290.
Penicillin <=> Penicilloic acid. Penicillin + H2O <=> Penicilloic acid (R06363, EC 3.5.2.6). Catalysed by beta-lactamase class A: CW731_15330.
Fe-coproporphyrin III <=> Coproporphyrin III. Fe-coproporphyrin III + 2 H+ <=> Coproporphyrin III + Fe2+ (R11329, EC 4.99.1.9). Catalysed by protoporphyrin/coproporphyrin ferrochelatase: CW731_07470.
Aminofructose 6-phosphate <=> Iminoerythrose 4-phosphate. Aminofructose 6-phosphate + D-Ribose 5-phosphate <=> Iminoerythrose 4-phosphate + Sedoheptulose 7-phosphate (R06590, EC 2.2.1.1). Catalysed by transketolase: CW731_01635, CW731_03135.
AMP <=> ADP. ATP + AMP <=> 2 ADP (R00127, EC 2.7.4.3). Catalysed by adenylate kinase: CW731_14405.
IMP <=> 1-(5'-Phosphoribosyl)-5-formamido-4-imidazolecarboxamide. IMP + H2O <=> 1-(5'-Phosphoribosyl)-5-formamido-4-imidazolecarboxamide (R01127, EC 3.5.4.10). Catalysed by phosphoribosylaminoimidazolecarboxamide formyltransferase / IMP cyclohydrolase: CW731_08785.
IMP <=> Xanthosine 5'-phosphate. IMP + NAD+ + H2O <=> Xanthosine 5'-phosphate + NADH + H+ (R01130, EC 1.1.1.205). Catalysed by IMP dehydrogenase: CW731_01890.
Xanthosine 5'-phosphate <=> Xanthosine. Xanthosine 5'-phosphate + H2O <=> Xanthosine + Orthophosphate (R02719, EC 3.1.3.5). Catalysed by 5'-nucleotidase: CW731_02680; 5'/3'-nucleotidase: CW731_13985; 5'-nucleotidase / UDP-sugar diphosphatase: CW731_01865.
Xanthosine <=> Xanthine. Xanthosine + Orthophosphate <=> Xanthine + alpha-D-Ribose 1-phosphate (R02297, EC 2.4.2.1). Catalysed by purine-nucleoside phosphorylase: CW731_14200.
L-Asparagine <=> L-Aspartate. L-Asparagine + H2O <=> L-Aspartate + Ammonia (R00485, EC 3.5.1.1). Catalysed by L-asparaginase: CW731_09235; L-asparaginase / beta-aspartyl-peptidase: CW731_11250.
Sulfate <=> Adenylyl sulfate. ATP + Sulfate <=> Diphosphate + Adenylyl sulfate (R00529, EC 2.7.7.4). Catalysed by sulfate adenylyltransferase subunit 1: CW731_13090; sulfate adenylyltransferase subunit 2: CW731_13085.
N-Acetylornithine <=> L-Ornithine. N-Acetylornithine + H2O <=> Acetate + L-Ornithine (R00669, EC 3.5.1.16). Catalysed by acetylornithine deacetylase: CW731_04235.
Ethanol <=> Acetaldehyde. Ethanol + NADP+ <=> Acetaldehyde + NADPH + H+ (R00746, EC 1.1.1.2). Catalysed by alcohol dehydrogenase (NADP+): CW731_03025.
5-Phosphoribosylamine <=> 5-Phospho-alpha-D-ribose 1-diphosphate. 5-Phosphoribosylamine + Diphosphate + L-Glutamate <=> L-Glutamine + 5-Phospho-alpha-D-ribose 1-diphosphate + H2O (R01072, EC 2.4.2.14). Catalysed by amidophosphoribosyltransferase: CW731_12505.
L-Leucine <=> 4-Methyl-2-oxopentanoate. L-Leucine + 2-Oxoglutarate <=> 4-Methyl-2-oxopentanoate + L-Glutamate (R01090, EC 2.6.1.42). Catalysed by branched-chain amino acid aminotransferase: CW731_05330, CW731_13745.
Butanoyl-CoA <=> Crotonoyl-CoA. Butanoyl-CoA + NAD+ <=> Crotonoyl-CoA + NADH + H+ (R01171, EC 1.3.1.44). Catalysed by enoyl-[acyl-carrier protein] reductase / trans-2-enoyl-CoA reductase (NAD+): CW731_05105.
Butanoyl-CoA <=> Crotonoyl-CoA. Butanoyl-CoA + FAD <=> FADH2 + Crotonoyl-CoA (R01175, EC 1.3.8.7). Catalysed by acyl-CoA dehydrogenase: CW731_08385.
alpha-D-Glucose <=> beta-D-Glucose (R01602, EC 5.1.3.3). Catalysed by aldose 1-epimerase: CW731_10090.
beta-D-Glucose <=> beta-D-Glucose 6-phosphate. Polyphosphate + beta-D-Glucose <=> Polyphosphate + beta-D-Glucose 6-phosphate (R02187, EC 2.7.1.63). Catalysed by polyphosphate glucokinase: CW731_01600.
(S)-3-Hydroxybutanoyl-CoA <=> Acetoacetyl-CoA. (S)-3-Hydroxybutanoyl-CoA + NAD+ <=> Acetoacetyl-CoA + NADH + H+ (R01975, EC 1.1.1.35). Catalysed by 3-hydroxyacyl-CoA dehydrogenase: CW731_04740; 3-hydroxyacyl-CoA dehydrogenase / enoyl-CoA hydratase / 3-hydroxybutyryl-CoA epimerase: CW731_08390.
alpha-D-Glucose <=> alpha-D-Glucose 6-phosphate. Polyphosphate + alpha-D-Glucose <=> Polyphosphate + alpha-D-Glucose 6-phosphate (R02189, EC 2.7.1.63). Catalysed by polyphosphate glucokinase: CW731_01600.
N-Acetylornithine <=> N-Acetyl-L-glutamate 5-semialdehyde. N-Acetylornithine + 2-Oxoglutarate <=> N-Acetyl-L-glutamate 5-semialdehyde + L-Glutamate (R02283, EC 2.6.1.11). Catalysed by acetylornithine/N-succinyldiaminopimelate aminotransferase: CW731_01515, CW731_04220.
(S)-3-Hydroxybutanoyl-CoA <=> Crotonoyl-CoA. (S)-3-Hydroxybutanoyl-CoA <=> Crotonoyl-CoA + H2O (R03026, EC 4.2.1.150, 4.2.1.17). Catalysed by short-chain-enoyl-CoA hydratase: CW731_11735; 3-hydroxyacyl-CoA dehydrogenase / enoyl-CoA hydratase / 3-hydroxybutyryl-CoA epimerase: CW731_08390.
(S)-2-Methylbutanoyl-CoA <=> 2-Methylbut-2-enoyl-CoA. (S)-2-Methylbutanoyl-CoA + Acceptor <=> 2-Methylbut-2-enoyl-CoA + Reduced acceptor (R03172, EC 1.3.8.7). Catalysed by acyl-CoA dehydrogenase: CW731_08385.
5-Phosphoribosylamine <=> 5'-Phosphoribosylglycinamide. ATP + 5-Phosphoribosylamine + Glycine <=> ADP + Orthophosphate + 5'-Phosphoribosylglycinamide (R04144, EC 6.3.4.13). Catalysed by phosphoribosylamine---glycine ligase: CW731_09465.
5'-Phosphoribosylglycinamide <=> 5'-Phosphoribosyl-N-formylglycinamide. 10-Formyltetrahydrofolate + 5'-Phosphoribosylglycinamide <=> Tetrahydrofolate + 5'-Phosphoribosyl-N-formylglycinamide (R04325, EC 2.1.2.2). Catalysed by phosphoribosylglycinamide formyltransferase 1: CW731_10370.
5'-Phosphoribosyl-N-formylglycinamide <=> 2-(Formamido)-N1-(5'-phosphoribosyl)acetamidine. ATP + 5'-Phosphoribosyl-N-formylglycinamide + L-Glutamine + H2O <=> ADP + Orthophosphate + 2-(Formamido)-N1-(5'-phosphoribosyl)acetamidine + L-Glutamate (R04463, EC 6.3.5.3). Catalysed by phosphoribosylformylglycinamidine synthase: CW731_01220.
2-(Formamido)-N1-(5'-phosphoribosyl)acetamidine <=> Aminoimidazole ribotide. ATP + 2-(Formamido)-N1-(5'-phosphoribosyl)acetamidine <=> ADP + Orthophosphate + Aminoimidazole ribotide (R04208, EC 6.3.3.1). Catalysed by phosphoribosylformylglycinamidine cyclo-ligase: CW731_08225.
Aminoimidazole ribotide <=> 5-Carboxyamino-1-(5-phospho-D-ribosyl)imidazole. ATP + Aminoimidazole ribotide + HCO3- <=> ADP + Orthophosphate + 5-Carboxyamino-1-(5-phospho-D-ribosyl)imidazole (R07404, EC 6.3.4.18). Catalysed by 5-(carboxyamino)imidazole ribonucleotide synthase: CW731_13385.
5-Carboxyamino-1-(5-phospho-D-ribosyl)imidazole <=> 1-(5-Phospho-D-ribosyl)-5-amino-4-imidazolecarboxylate (R07405, EC 5.4.99.18). Catalysed by 5-(carboxyamino)imidazole ribonucleotide mutase: purE (CW731_13380).
1-(5-Phospho-D-ribosyl)-5-amino-4-imidazolecarboxylate <=> 1-(5'-Phosphoribosyl)-5-amino-4-(N-succinocarboxamide)-imidazole. ATP + 1-(5-Phospho-D-ribosyl)-5-amino-4-imidazolecarboxylate + L-Aspartate <=> ADP + Orthophosphate + 1-(5'-Phosphoribosyl)-5-amino-4-(N-succinocarboxamide)-imidazole (R04591, EC 6.3.2.6). Catalysed by phosphoribosylaminoimidazole-succinocarboxamide synthase: CW731_05110.
1-(5'-Phosphoribosyl)-5-amino-4-(N-succinocarboxamide)-imidazole <=> 1-(5'-Phosphoribosyl)-5-amino-4-imidazolecarboxamide. 1-(5'-Phosphoribosyl)-5-amino-4-(N-succinocarboxamide)-imidazole <=> Fumarate + 1-(5'-Phosphoribosyl)-5-amino-4-imidazolecarboxamide (R04559, EC 4.3.2.2). Catalysed by adenylosuccinate lyase: CW731_04030.
1-(5'-Phosphoribosyl)-5-amino-4-imidazolecarboxamide <=> 1-(5'-Phosphoribosyl)-5-formamido-4-imidazolecarboxamide. 10-Formyltetrahydrofolate + 1-(5'-Phosphoribosyl)-5-amino-4-imidazolecarboxamide <=> Tetrahydrofolate + 1-(5'-Phosphoribosyl)-5-formamido-4-imidazolecarboxamide (R04560, EC 2.1.2.3). Catalysed by phosphoribosylaminoimidazolecarboxamide formyltransferase / IMP cyclohydrolase: CW731_08785.
(2S,3S)-3-Hydroxy-2-methylbutanoyl-CoA <=> 2-Methylacetoacetyl-CoA. (2S,3S)-3-Hydroxy-2-methylbutanoyl-CoA + NAD+ <=> 2-Methylacetoacetyl-CoA + NADH + H+ (R04203, EC 1.1.1.35). Catalysed by 3-hydroxyacyl-CoA dehydrogenase: CW731_04740; 3-hydroxyacyl-CoA dehydrogenase / enoyl-CoA hydratase / 3-hydroxybutyryl-CoA epimerase: CW731_08390.
(2S,3S)-3-Hydroxy-2-methylbutanoyl-CoA <=> 2-Methylbut-2-enoyl-CoA. (2S,3S)-3-Hydroxy-2-methylbutanoyl-CoA <=> 2-Methylbut-2-enoyl-CoA + H2O (R04204, EC 4.2.1.17). Catalysed by 3-hydroxyacyl-CoA dehydrogenase / enoyl-CoA hydratase / 3-hydroxybutyryl-CoA epimerase: CW731_08390.
2-Octaprenyl-6-methoxy-1,4-benzoquinone <=> 2-Octaprenyl-3-methyl-6-methoxy-1,4-benzoquinone. 2-Octaprenyl-6-methoxy-1,4-benzoquinone + S-Adenosyl-L-methionine <=> 2-Octaprenyl-3-methyl-6-methoxy-1,4-benzoquinone + S-Adenosyl-L-homocysteine (R04990). Catalysed by demethylmenaquinone methyltransferase / 2-methoxy-6-polyprenyl-1,4-benzoquinol methylase: CW731_08725.
Lathosterol <=> 7-Dehydrocholesterol. Lathosterol + 2 Ferrocytochrome b5 + Oxygen + 2 H+ <=> 7-Dehydrocholesterol + 2 Ferricytochrome b5 + 2 H2O (R07215, EC 1.14.19.20). Catalysed by Delta7-sterol 5-desaturase: CW731_11350.
Sucrose <=> D-Fructose. Sucrose + H2O <=> D-Fructose + D-Glucose (R00801, EC 3.2.1.20). Catalysed by alpha-glucosidase: CW731_08175.
(S)-3-Methyl-2-oxopentanoic acid + Enzyme N6-(lipoyl)lysine <=> [Dihydrolipoyllysine-residue (2-methylpropanoyl)transferase] S-(2-methylbutanoyl)dihydrolipoyllysine + CO2 (R04225, EC 1.2.4.4). Catalysed by 2-oxoisovalerate dehydrogenase E1 component: CW731_02615.
Prephytoene diphosphate <=> all-trans-Phytoene + Diphosphate (R07270, EC 2.5.1.32). Catalysed by 15-cis-phytoene synthase: CW731_04260.
Episterol + 2 Ferrocytochrome b5 + Oxygen + 2 H+ <=> 5,7,24(28)-Ergostatrienol + 2 Ferricytochrome b5 + 2 H2O (R07505). Catalysed by Delta7-sterol 5-desaturase: CW731_11350.
Enzyme N6-(dihydrolipoyl)lysine + NAD+ <=> Enzyme N6-(lipoyl)lysine + NADH + H+ (R07618, EC 1.8.1.4). Catalysed by dihydrolipoyl dehydrogenase: lpdA.

This pathway is Biosynthesis of secondary metabolites - Polaribacter sp. ALD11.
KEGG pathway poa01110

[Modules complete in this genome]
Lysine biosynthesis, DAP aminotransferase pathway, aspartate => lysine (M00527)
Valine/isoleucine biosynthesis, pyruvate => valine / 2-oxobutanoate => isoleucine (M00019)
Tryptophan biosynthesis, chorismate => tryptophan (M00023)
C10-C20 isoprenoid biosynthesis, bacteria (M00364)
Histidine biosynthesis, PRPP => histidine (M00026)
Glyoxylate cycle (M00012)
Threonine biosynthesis, aspartate => homoserine => threonine (M00018)
Heme biosynthesis, plants and bacteria, glutamate => heme (M00121)
Lycopene biosynthesis, geranylgeranyl-PP => lycopene (M00097)
Leucine biosynthesis, 2-oxoisovalerate => 2-oxoisocaproate (M00432)
dTDP-L-Rha biosynthesis, Glc-1P => dTDP-L-Rha (M00793)
Zeaxanthin biosynthesis, lycopene => beta-carotene => zeaxanthin (M01045)

[Related pathways]
Glycolysis / Gluconeogenesis; Citrate cycle (TCA cycle); Pentose phosphate pathway; Ascorbate and aldarate metabolism; Steroid biosynthesis; Ubiquinone and other terpenoid-quinone biosynthesis; Arginine biosynthesis; Purine metabolism; Alanine, aspartate and glutamate metabolism; Glycine, serine and threonine metabolism; Monobactam biosynthesis; Cysteine and methionine metabolism; Valine, leucine and isoleucine degradation; Valine, leucine and isoleucine biosynthesis; Lysine biosynthesis; Penicillin and cephalosporin biosynthesis; Carbapenem biosynthesis; Histidine metabolism; Tryptophan metabolism; Phenylalanine, tyrosine and tryptophan biosynthesis; Novobiocin biosynthesis; Cyanoamino acid metabolism; Starch and sucrose metabolism; Streptomycin biosynthesis; Polyketide sugar unit biosynthesis; Acarbose and validamycin biosynthesis; Glycerophospholipid metabolism; alpha-Linolenic acid metabolism; Glyoxylate and dicarboxylate metabolism; Butanoate metabolism; Riboflavin metabolism; Pantothenate and CoA biosynthesis; Porphyrin metabolism; Terpenoid backbone biosynthesis; Carotenoid biosynthesis
